One subsystem of EMBL GEMs Prevotella micans DSM 21469 JCM 16134, a genome-scale metabolic model of Prevotella micans DSM 21469 JCM 16134: 3 reactions and 3 genes.
The model file names no subsystems; reactions are grouped by the subsystem or pathway that their identifiers have in BiGG, VMH, KEGG or MetaCyc, so a group may be only a fragment of its pathway.

- L-Aspartate 4-semialdehyde + H+ + NADPH + Putrescine → H2O + NADP+ + Carboxyspermidine in the cytosol. Carboxyspermidine dehydrogenase (EC 1.5.1.43), no gene assigned.
- H+ + Carboxyspermidine → CO2 + Spermidine in the cytosol. Carboxynorspermidine decarboxylase (EC 4.1.1.96), encoded by WP_006952487.1.
- Glyceraldehyde 3-phosphate + L-Glutamine + Alpha-D-Ribose 5-phosphate → L-Glutamate + H+ + 3 H2O + Phosphate + Pyridoxal 5'-phosphate in the cytosol. Pyridoxal-5-phosphate synthase, encoded by WP_006951559.1 and WP_006951560.1.

Subsystem: Amino Acid Metabolism